Citric acid cycle in Salmonella enterica subsp enterica serovar Newport str CVM 21539
Subsystem of AGORA2 Salmonella enterica subsp enterica serovar Newport str CVM 21539, a genome-scale metabolic model of Salmonella enterica subsp enterica serovar Newport str CVM 21539, version 2.01. It holds 23 reactions and 40 genes.

1. aconitase (half-reaction A, Citrate hydro-lyase), EC 4.2.1.3
   Citrate <-> cis-Aconitate + H2O  (cytosol)
   Genes: SEEN539_RS31295 or (SEEN539_RS43055 and (WP_000099476.1 or SEEN539_RS43055))

2. aconitase (half-reaction B, Isocitrate hydro-lyase), EC 4.2.1.3
   cis-Aconitate + H2O <-> Isocitrate  (cytosol)
   Genes: SEEN539_RS31295 or ((WP_000099476.1 or SEEN539_RS43055) and SEEN539_RS43055)

3. isocitrate dehydrogenase NAD irreversible
   Isocitrate + NAD+ -> 2-Oxoglutarate + CO2 + NADH  (cytosol)

4. 2-oxoglutarate dehydrogenase, EC 1.2.4.2
   2-Oxoglutarate + H+ + Thiamine diphosphate -> 3-Carboxy-1-hydroxypropyl-ThPP + CO2  (cytosol)
   Genes: 789644.3.1595_13.peg or 789644.3.2859_12.peg or 789644.3.2860_11.peg

5. 3-Carboxy-1-hydroxypropyl-ThPP:lipoamide, EC 1.2.4.2
   3-Carboxy-1-hydroxypropyl-ThPP + lipoamide <-> S-Succinyldihydrolipoamide + Thiamine diphosphate  (cytosol)
   Genes: 789644.3.1595_13.peg or 789644.3.2859_12.peg or 789644.3.2860_11.peg

6. Isocitrate Dehydrogenase (NADP), EC 1.1.1.42
   Isocitrate + NADP+ -> 2-Oxoglutarate + CO2 + NADPH  (cytosol)
   Genes: 789644.3.952_7.peg

7. Isocitrate lyase, EC 4.1.3.1
   Isocitrate -> glyoxylate + Succinate  (cytosol)
   Genes: 789644.3.2282_41.peg

8. succinate dehydrogenase
   FAD + Succinate -> FADH2 + Fumarate  (cytosol)

9. fumarate reductase, EC 1.3.99.1
   Fumarate + Menaquinol 8 -> Menaquinone 8 + Succinate  (cytosol)
   Genes: 789644.3.2020_22.peg or 789644.3.2022_24.peg or 789644.3.2023_26.peg

10. succinate dehydrogenase (irreversible) (menaquinone8)
   Menaquinone 8 + Succinate -> Fumarate + Menaquinol 8  (cytosol)
   Genes: 789644.3.2863_33.peg or 789644.3.2864_29.peg

11. fumarate reductase, EC 1.3.99.1
   2-Demethylmenaquinol 8 + Fumarate -> 2-Demethylmenaquinone 8 + Succinate  (cytosol)
   Genes: 789644.3.2020_22.peg or 789644.3.2022_24.peg or 789644.3.2023_26.peg

12. succinate dehydrogenase (irreversible), EC 1.3.5.2
   Ubiquinone-8 + Succinate -> Fumarate + Ubiquinol-8  (cytosol)
   Genes: 789644.3.2863_33.peg or 789644.3.2864_29.peg

13. fumarate reductase, EC 1.3.99.1
   Fumarate + Ubiquinol-8 -> Ubiquinone-8 + Succinate  (cytosol)

14. succinyl-CoA synthetase (ADP-forming), EC 6.2.1.5
   ATP + CoA + Succinate <-> ADP + phosphate + Succinyl-CoA  (cytosol)
   Genes: 789644.3.2857_20.peg or 789644.3.2858_21.peg

15. succinyl-CoA:enzyme N6-(dihydrolipoyl)lysine S-succinyltransferase, irreversible
   dihydrolipoamide + Succinyl-CoA -> S-Succinyldihydrolipoamide + CoA  (cytosol)
   Genes: 789644.3.1595_13.peg or 789644.3.2859_12.peg or 789644.3.2860_11.peg

16. Fumarase, EC 4.2.1.2
   Fumarate + H2O <-> L-malate  (cytosol)
   Genes: 789644.3.2037_36.peg or 789644.3.2068_35.peg or 789644.3.3854_34.peg or 789644.3.3855_36.peg

17. Malate Dehydrogenase, EC 1.1.1.299, 1.1.1.37
   L-malate + NAD+ <-> H+ + NADH + Oxaloacetate  (cytosol)
   Genes: 789644.3.2698_38.peg or 789644.3.4162_38.peg

18. ITP oxaloacetate carboxy lyase adding ITP phosphoenolpyruvate forming, irreversible
   ITP(3-) + Oxaloacetate -> CO2 + IDP(3-) + Phosphoenolpyruvate  (cytosol)
   Genes: SEEN539_RS30535 or WP_006494236.1

19. Oxaloacetate synthase, reversible, EC 2.3.3.1, 2.3.3.3, 4.1.3.7
   Citrate + CoA + H+ <-> Acetyl-CoA + H2O + Oxaloacetate  (cytosol)
   Genes: 789644.3.2865.peg

20. phosphoenolpyruvate carboxykinase, EC 4.1.1.49
   ATP + Oxaloacetate -> ADP + CO2 + Phosphoenolpyruvate  (cytosol)
   Genes: SEEN539_RS25025

21. malic enzyme (NAD), EC 1.1.1.38
   L-malate + NAD+ -> CO2 + NADH + Pyruvate  (cytosol)
   Genes: SEEN539_RS42345 or WP_000450511.1

22. Citrate Lyase, EC 4.1.3.6
   Citrate -> Acetate + Oxaloacetate  (cytosol)
   Genes: (SEEN539_RS31770 or SEEN539_RS37815) or (SEEN539_RS31765 or SEEN539_RS37820) or (SEEN539_RS31775 or SEEN539_RS37810)

23. succinate dehyrdogenase, EC 1.3.99.1
   FADH2 + Ubiquinone-8 <-> FAD + Ubiquinol-8  (cytosol)
   Genes: ((SEEN539_RS33305 or SEEN539_RS37265) and (SEEN539_RS33300 or WP_000775561.1 or SEEN539_RS37270)) or SEEN539_RS37280 or SEEN539_RS37275